One subsystem of The Consensus Genome-Scale Metabolic Model of Yeast (hongzhonglu/digital_cell_course), a genome-scale metabolic model of Saccharomyces cerevisiae S288C: 13 reactions and 15 genes.

- CMP + H2O => cytidine + phosphate in the cytoplasm. 5'-nucleotidase (CMP) (EC 3.1.3.-), encoded by PHM8 or SDT1. PMID 11934891, 23670538.
- H2O + UMP => phosphate + uridine in the cytoplasm. 5'-nucleotidase (UMP) (EC 3.1.3.-), encoded by PHM8 or SDT1. PMID 11934891, 23670538.
- ATP + NAD => ADP + H+ + NADP(+) in the cytoplasm. NAD kinase (EC 2.7.1.23, 2.7.1.86), encoded by YEF1 or UTR1. PMID 15978040.
- ATP + NAD => ADP + H+ + NADP(+) in the mitochondrion. NAD kinase (EC 2.7.1.23, 2.7.1.86), encoded by YEF1 or UTR1 or POS5. PMID 15978040.
- H2O + NAD => ADP-ribose + H+ + nicotinamide in the nucleus. NAD nucleosidase nuclear (EC 3.5.1.-), encoded by SIR2 or HST4 or HST1 or HST3 or HST2. PMID 17482543.
- ATP + deamido-NAD(+) + H2O + L-glutamine <=> AMP + diphosphate + H+ + L-glutamate + NAD in the nucleus. NAD synthase (EC 6.3.5.1), encoded by QNS1. PMID 12771147.
- ATP + NADH => ADP + H+ + NADPH in the cytoplasm. NADH kinase (EC 2.7.1.23, 2.7.1.86), encoded by YEF1 or UTR1. PMID 15978040.
- ATP + NADH => ADP + H+ + NADPH in the mitochondrion. NADH kinase mitochondrial (EC 2.7.1.23, 2.7.1.86), encoded by YEF1 or UTR1 or POS5. PMID 15978040.
- H2O + nicotinamide => ammonium + nicotinate in the cytoplasm. nicotinamidase (EC 3.5.1.19), encoded by PNC1.
- ATP + H+ + NMN => diphosphate + NAD in the nucleus. nicotinamide-nucleotide adenylyltransferase (EC 2.7.7.1, 2.7.7.18), encoded by NMA2 or NMA1. PMID 15078171.
- 2 H+ + PRPP + quinolinate => carbon dioxide + diphosphate + nicotinic acid D-ribonucleotide in the cytoplasm. nicotinate-nucleotide diphosphorylase (carboxylating) (EC 2.4.2.19), encoded by BNA6.
- ATP + H+ + nicotinic acid D-ribonucleotide => deamido-NAD(+) + diphosphate in the cytoplasm. nicotinate-nucleotide adenylyltransferase (EC 2.7.7.1, 2.7.7.18), encoded by NMA2 or NMA1. PMID 15078171.
- ATP + deamido-NAD(+) + H2O + L-glutamine => AMP + diphosphate + H+ + L-glutamate + NAD in the cytoplasm. NAD synthase (EC 6.3.5.1), encoded by QNS1. PMID 12771147.

Genes: PHM8, SDT1, YEF1, UTR1, POS5, SIR2, HST4, HST1, HST3, HST2, QNS1, PNC1, NMA2, NMA1, BNA6

Subsystem: Nicotinate and nicotinamide metabolism